One subsystem of SRR9219929.asm1 (Gibbons-Lab/2021_microbiome_course_data), a genome-scale metabolic model of an organism or community that the file does not name: 26 reactions and 21 genes.
The model file names no subsystems; reactions are grouped by the subsystem or pathway that their identifiers have in BiGG, VMH, KEGG or MetaCyc, so a group may be only a fragment of its pathway.

1. Homoserine O trans acetylase, EC 2.3.1.31
   Acetyl-CoA + L-Homoserine → O Acetyl L homoserine + CoA  (cytosol)
   Genes: k141_184_1 or k141_67_64

2. O acetylhomoserine  thiol  lyase, EC 2.5.1.49
   O Acetyl L homoserine + Methanethiol → Acetate + H+ + L-Methionine  (cytosol)
   Genes: k141_184_1 or (k141_184_3 and k141_306_22)

3. HCYSS2
   Acetate + H+ + L-Homocysteine + Sulfite + Oxidized thioredoxin → O Acetyl L homoserine + Reduced thioredoxin + Thiosulfate  (cytosol)
   Genes: k141_184_1

4. O acetylhomoserine  thiol  lyase, EC 2.5.1.49
   O Acetyl L homoserine + Hydrogen sulfide → Acetate + H+ + L-Homocysteine  (cytosol)
   Genes: k141_184_1 or k141_306_22 or k141_87_19

5. Metb1 (rev), EC 2.5.1.48
   O Acetyl L homoserine + L-Cysteine ⇌ Acetate + L-Cystathionine + H+  (cytosol)
   Genes: k141_184_1

6. Cystathionine g lyase, EC 4.4.1.1
   L-Cystathionine + H2O → 2-Oxobutanoate + L-Cysteine + Ammonium  (cytosol)
   Genes: k141_184_1 or k141_306_22

7. O-succinylhomoserine lyase (L-cysteine), EC 2.5.1.48
   L-Cysteine + O-Succinyl-L-homoserine → L-Cystathionine + H+ + Succinate  (cytosol)
   Genes: k141_184_1 or k141_306_22 or k141_87_19

8. Cystathionine b-lyase, EC 4.4.1.8
   L-Cystathionine + H2O → L-Homocysteine + Ammonium + Pyruvate  (cytosol)
   Genes: k141_184_1 or k141_229_8 or k141_306_22

9. Adenosylhomocysteinase, EC 3.3.1.1
   S-Adenosyl-L-homocysteine + H2O ⇌ Adenosine + L-Homocysteine  (cytosol)
   Genes: k141_173_94

10. Cystathionine beta synthase, EC 4.2.1.22
   L-Homocysteine + L-Serine → L-Cystathionine + H2O  (cytosol)
   Genes: k141_184_3

11. Homocysteine S-methyltransferase, EC 2.1.1.10
   S-Adenosyl-L-methionine + L-Homocysteine → S-Adenosyl-L-homocysteine + H+ + L-Methionine  (cytosol)
   Genes: k141_102_33 or k141_168_28

12. S-adenosylhomocysteine nucleosidase, EC 3.2.2.9
   S-Adenosyl-L-homocysteine + H2O → Adenine + S-Ribosyl-L-homocysteine  (cytosol)
   Genes: k141_173_94 or k141_411_15

13. S-ribosylhomocysteine cleavage enzyme, EC 4.4.1.21
   S-Ribosyl-L-homocysteine → 4,5-dihydroxy-2,3-pentanedione + L-Homocysteine  (cytosol)
   Genes: k141_229_22

14. 4,5-dihydroxy-2,3-pentanedione cyclization (spontaneous)
   4,5-dihydroxy-2,3-pentanedione → (2R,4S)-2-methyl-2,4-dihydroxydihydrofuran-3-one  (cytosol)
   Genes: none (spontaneous)

15. (2R,4S)-2-methyl-2,3,3,4-tetrahydroxytetrahydrofuran synthesis (spontaneous)
   H2O + (2R,4S)-2-methyl-2,4-dihydroxydihydrofuran-3-one → (2R,4S)-2-methyl-2,3,3,4-tetrahydroxytetrahydrofuran  (cytosol)
   Genes: none (spontaneous)

16. Methionine synthase, EC 2.1.1.13
   5-Methyltetrahydrofolate + L-Homocysteine → H+ + L-Methionine + 5,6,7,8-Tetrahydrofolate  (cytosol)
   Genes: k141_112_29 or k141_168_28 or k141_184_24

17. Methionine adenosyltransferase, EC 2.5.1.6
   ATP + H2O + L-Methionine → S-Adenosyl-L-methionine + Phosphate + Diphosphate  (cytosol)
   Genes: k141_219_49 or k141_401_13 or k141_58_3 or (k141_401_13 and k141_87_10) or (k141_58_3 and k141_87_10)

18. Cytosine 5 methyltransferase, EC 2.1.1.37
   S-Adenosyl-L-methionine + Cytosine ⇌ 5-Methylcytosine + S-Adenosyl-L-homocysteine + H+  (cytosol)
   Genes: k141_219_56

19. Methionine g lyase, EC 4.4.1.11
   H2O + L-Methionine → 2-Oxobutanoate + Methanethiol + Ammonium  (cytosol)
   Genes: k141_184_1 or k141_306_22

20. MS_1
   L-Homocysteine + 5 Methyltetrahydropteroyltri L glutamate C25H36N8O12 ⇌ Tetrahydropteroyltri L glutamate C24H34N8O12 + L-Methionine  (cytosol)
   Genes: k141_306_13

21. O succinylhomoserine lyase  H2S, EC 2.5.1.-, 2.5.1.48
   Hydrogen sulfide + O-Succinyl-L-homoserine ⇌ L-Homocysteine + Succinate + H+  (cytosol)
   Genes: k141_184_1

22. O-succinylhomoserine lyase (H2S), EC 2.5.1.-, 2.5.1.48
   Hydrogen sulfide + O-Succinyl-L-homoserine ⇌ H+ + L-Homocysteine + Succinate  (cytosol)
   Genes: k141_184_1

23. L-methionine-S-oxide reductase, EC 1.8.4.13, 1.8.4.14
   L-Methionine Sulfoxide + Reduced thioredoxin → H2O + L-Methionine + Oxidized thioredoxin  (cytosol)
   Genes: k141_121_19 or k141_183_53

24. L-methionine-R-sulfoxide reductase, EC 1.8.4.14
   L-methionine-R-sulfoxide + Reduced thioredoxin → H2O + L-Methionine + Oxidized thioredoxin  (cytosol)
   Genes: k141_121_19 or k141_183_53

25. Homoserine O-succinyltransferase, EC 2.3.1.46
   L-Homoserine + Succinyl-CoA → CoA + O-Succinyl-L-homoserine  (cytosol)
   Genes: k141_67_64

26. O succinylhomoserine lyase  elimination   reversible, EC 2.5.1.48, 4.2.99.9
   H2O + O-Succinyl-L-homoserine → 2-Oxobutanoate + H+ + Ammonium + Succinate  (cytosol)
   Genes: k141_184_1 or k141_306_22

Subsystem: Methionine Metabolism